Pathway: Bacterial secretion system - Virgibacillus sp. MSP4-1
KEGG pathway vim03070
Organism: Virgibacillus sp. MSP4-1 (Prokaryotes > Bacteria > Bacilli > Virgibacillus)
Derived from the reference map by orthology, which does not show that the pathway is active here.
Class: Environmental Information Processing > Membrane transport

Gram-negative bacteria secrete a wide range of proteins whose functions include biogenesis of organelles, such as pilli and flagella, nutrient acquisition, virulence, and efflux of drugs and other toxins. Six distinct secretion systems have been shown to mediate protein export through the inner and outer membranes of Gram-negative bacteria. These pathways are highly conserved throughout the Gram-negative bacterial species. In Gram-positive bacteria, secreted proteins are commonly translocated across the single membrane by the Sec pathway or the two-arginine (Tat) pathway.

Genes:
secDF (GWK91_07935): protein translocase subunit SecDF [K12257]
secE (GWK91_13745): preprotein translocase subunit SecE [K03073]
secG (GWK91_09795): preprotein translocase subunit SecG [K03075]
secY (GWK91_13925): preprotein translocase subunit SecY [K03076]
yajC (GWK91_07965): preprotein translocase subunit YajC [K03210]
yidC (GWK91_13125): YidC family membrane integrase SpoIIIJ [K03217]
secA (GWK91_10085): preprotein translocase subunit SecA [K03070; EC 7.4.2.8]
ftsY (GWK91_04340): signal recognition particle-docking protein FtsY [K03110]
GWK91_04350: signal recognition particle protein [K03106; EC 3.6.5.4]
GWK91_06000: twin-arginine translocase TatA/TatE family subunit [K03116]
tatA (GWK91_06005): twin-arginine translocase TatA/TatE family subunit [K03116]
tatC (GWK91_05995): twin-arginine translocase subunit TatC [K03118]
